90062.4 (emmamglass/PATHGENN): Thiamine metabolism
Organism: Leptospira interrogans serovar Icterohaemorrhagiae
8 reactions and 9 genes.
The model file names no subsystems; reactions are grouped by the subsystem or pathway that their identifiers have in BiGG, VMH, KEGG or MetaCyc, so a group may be only a fragment of its pathway.
Identifiers like lil:LA_0130 are KEGG genes, often of other species, which seem to stand in for this genome's matching genes.

- Toxopyrimidine + ATP ⇌ ADP + H+ + 4-Amino-5-phosphomethyl-2-methylpyrimidine in the cytosol. Hydroxymethylpyrimidine Kinase (Phosphorylating) (EC 2.7.1.49), encoded by lil:LA_0130.
- 4-Amino-5-phosphomethyl-2-methylpyrimidine + ATP ⇌ 4-Amino-2-methyl-5-diphosphomethylpyrimidine + ADP in the cytosol. Hydroxymethylpyrimidine Phosphokinase (EC 2.7.4.7), encoded by lil:LA_0130.
- 4-Methyl-5--2-phosphoethyl-thiazole + H+ + 4-Amino-2-methyl-5-diphosphomethylpyrimidine ⇌ PPi + Thiamine phosphate in the cytosol. Tmp-Ppase (EC 2.5.1.3), encoded by lil:LA_1991.
- Thiamine phosphate + H2O → Thiamin + Phosphate + H+ in the cytosol. Rxnqt-4191.D (EC 3.1.3.-, 3.1.3.100, 3.1.3.2), encoded by llm:llmg_1854 or psuu:Psuf_007680 or lic:LIC_10121 or lis:LIL_13290.
- ATP + Thiamine phosphate → ADP + TPP in the cytosol. ATP:thiamin-phosphate phosphotransferase (EC 2.7.4.16), encoded by lil:LA_3412.
- H2O + TPP ⇌ Phosphate + H+ + Thiamine phosphate in the cytosol. Thiamin Diphosphate Phosphohydrolase (EC 3.6.1.15), encoded by psuu:Psuf_007680 or lic:LIC_10121 or lis:LIL_13290.
- Pyruvate + H+ + Glyceraldehyde3-phosphate → CO2 + 1-deoxy-D-xylulose5-phosphate in the cytosol. 1-Deoxy-D-Xylulose-5-Phosphate Synthase (EC 2.2.1.7), encoded by lil:LA_3285.
- 4-Methyl-5--2-hydroxyethyl-thiazole + ATP ⇌ ADP + H+ + 4-Methyl-5--2-phosphoethyl-thiazole in the cytosol. Hydroxyethylthiazole Kinase (EC 2.7.1.50), encoded by lis:LIL_10818.

Genes: llm:llmg_1854, psuu:Psuf_007680, lic:LIC_10121, lis:LIL_13290, lil:LA_3412, lil:LA_0130, lil:LA_3285, lil:LA_1991, lis:LIL_10818